SRR9220115.asm1 (Gibbons-Lab/2021_microbiome_course_data): Heavy Metal Tolerance
Organism: an organism or community that the file does not name
6 reactions and 3 genes.
The model file names no subsystems; reactions are grouped by the subsystem or pathway that their identifiers have in BiGG, VMH, KEGG or MetaCyc, so a group may be only a fragment of its pathway.

- Arsenite [cytosol] + H+ [periplasm] → Arsenite [periplasm] + H+ [cytosol]. Arsenite transporter via proton antiport  periplasm, encoded by k141_150_178.
- Cadmium [cytosol] + H+ [periplasm] → Cadmium [extracellular space] + H+ [cytosol]. Cadmium  Cd2  transport out via proton antiport  cytosolexternal, encoded by k141_37_7.
- Cadmium [periplasm] + H+ [periplasm] → Cadmium [extracellular space] + H+ [cytosol]. Cadmium  Cd2  transport out via proton antiport  periplasmexternal, encoded by k141_37_7.
- Copper [cytosol] + H+ [periplasm] + Potassium [periplasm] → Copper [periplasm] + H+ [cytosol] + Potassium [cytosol]. Copper  Cu2  transport out via proton antiport  periplasm, encoded by k141_191_130.
- H+ [periplasm] + Zinc [cytosol] → H+ [cytosol] + Zinc [extracellular space]. Zinc  Zn2  transport out via proton antiport  cytosolexternal, encoded by k141_37_7.
- H+ [periplasm] + Zinc [periplasm] → H+ [cytosol] + Zinc [extracellular space]. Zinc  Zn2  transport out via proton antiport  periplasmexternal, encoded by k141_37_7.

Genes: k141_150_178, k141_37_7, k141_191_130